One subsystem of Path2Models BMID000000141020, a genome-scale metabolic model of Clostridium clariflavum (strain DSM 19732 / NBRC 101661 / EBR45): 18 reactions and 21 genes.
The model assigns no subsystems; reactions are grouped by the KEGG pathway of their KEGG reaction, so a group may be only a fragment of its pathway. Arrows are two-way because the pipeline did not curate directions.

1. CDP-diacylglycerol:sn-glycerol-3-phosphate 3-phosphatidyltransferase, EC 2.7.8.5
   H(+) + CMP + 3-(3-sn-phosphatidyl)-sn-glycerol 1-phosphate <=> a CDP-diacylglycerol + sn-glycerol 3-phosphate(2-)  (intracellular)
   Genes: Clocl_2227 or Clocl_2383 or MetaCyc_GI2T_2215_MONOMER or MetaCyc_GI2T_2224_MONOMER or MetaCyc_GI2T_2379_MONOMER
   KEGG R01801

2. CTP:phosphatidate cytidyltransferase, EC 2.7.7.41
   H(+) + diphosphate(3-) + a CDP-diacylglycerol <=> H(+) + a 1,2-diacylglycerol-3-phosphate + CTP(3-)  (intracellular)
   Genes: Clocl_2461
   KEGG R01799

3. acyl-CoA:1-acyl-sn-glycerol-3-phosphate 2-O-acyltransferase, EC 2.3.1.51
   a 1,2-diacylglycerol-3-phosphate + CoA <=> 1-acyl-sn-glycerol 3-phosphate + acyl-CoA  (intracellular)
   Genes: Clocl_1846 or MetaCyc_GI2T_1843_MONOMER
   KEGG R02241

4. acyl-CoA:sn-glycerol-3-phosphate 1-O-acyltransferase, EC 2.3.1.15
   CoA + 1-acyl-sn-glycerol 3-phosphate <=> acyl-CoA + sn-glycerol 3-phosphate(2-)  (intracellular)
   Genes: Clocl_2381 or Clocl_2518 or MetaCyc_GI2T_2514_MONOMER
   KEGG R00851

5. Phosphatidylglycerol cholinephosphohydrolase, EC 3.1.4.3
   H2O + sn-glycerol 3-phosphate(2-) <=> H(+) + 1,2-diacyl-sn-glycerol + sn-glycerol 3-phosphate(2-)  (intracellular)
   Genes: Clocl_2848
   KEGG R02027

6. Phosphatidylcholine cholinephosphohydrolase, EC 3.1.4.3
   H(+) + choline phosphate + 1,2-diacyl-sn-glycerol <=> a 1,2-diacyl-sn-glycero-3-phosphocholine + H2O  (intracellular)
   Genes: Clocl_2848
   KEGG R01312

7. Phosphatidylethanolamine ethanolaminephosphohydrolase, EC 3.1.4.3
   H2O + sn-glycero-3-phosphoethanolamine zwitterion <=> phosphoethanolamine + 1,2-diacyl-sn-glycerol  (intracellular)
   Genes: Clocl_2848
   KEGG R02052

8. sn-Glycero-3-phosphoethanolamine glycerophosphohydrolase, EC 3.1.4.2, 3.1.4.46
   H2O + sn-glycero-3-phosphoethanolamine zwitterion <=> H(+) + ethanolamine + sn-glycerol 3-phosphate(2-)  (intracellular)
   Genes: Clocl_2100 or Clocl_2773
   KEGG R01470

9. sn-Glycerol-3-phosphate:NAD+ 2-oxidoreductase, EC 1.1.1.261, 1.1.1.8, 1.1.1.94
   H(+) + NADH(2-) + glycerone phosphate <=> sn-glycerol 3-phosphate(2-) + NAD(+)  (intracellular)
   Genes: Clocl_2517
   KEGG R00842

10. sn-Glycerol-3-phosphate:NADP+ 2-oxidoreductase, EC 1.1.1.261, 1.1.1.94
   H(+) + NADPH + glycerone phosphate <=> NADP(+) + sn-glycerol 3-phosphate(2-)  (intracellular)
   Genes: Clocl_2517 or MetaCyc_GI2T_2513_MONOMER
   KEGG R00844

11. sn-Glycerol-3-phosphate:(acceptor) 2-oxidoreductase, EC 1.1.5.3, 1.1.99.5
   H(+) + sn-glycerol 3-phosphate(2-) + FAD <=> H(+) + FADH2 + glycerone phosphate  (intracellular)
   Genes: Clocl_3405
   KEGG R00848

12. sn-Glycero-3-phosphocholine glycerophosphohydrolase, EC 3.1.4.2, 3.1.4.46
   H2O + L-alpha-glycerophosphocholine <=> H(+) + sn-glycerol 3-phosphate(2-) + choline  (intracellular)
   Genes: Clocl_2100 or Clocl_2773
   KEGG R01030

13. CDP-diacylglycerol:phosphatidylglycerol 3-phosphatidyltransferase, EC 2.7.8.-, 2.7.8.5
   H(+) + CMP + a cardiolipin <=> a CDP-diacylglycerol + sn-glycerol 3-phosphate(2-)  (intracellular)
   Genes: Clocl_2218 or MetaCyc_GI2T_2215_MONOMER
   KEGG R02030

14. CDP-diacylglycerol:L-serine 3-phosphatidyltransferase, EC 2.7.8.8
   H(+) + CMP + 3-sn-phosphatidyl-L-serine <=> a CDP-diacylglycerol + L-serine  (intracellular)
   Genes: MetaCyc_GI2T_2215_MONOMER
   KEGG R01800

15. R07390, EC 2.7.8.-
   alditol + a cardiolipin <=> 2 sn-glycerol 3-phosphate(2-)  (intracellular)
   Genes: Clocl_2218 or MetaCyc_GI2T_2215_MONOMER
   KEGG R07390

16. Phosphatidylglycerophosphate phosphohydrolase, EC 3.1.3.27
   H2O + 3-(3-sn-phosphatidyl)-sn-glycerol 1-phosphate <=> sn-glycerol 3-phosphate(2-) + phosphate  (intracellular)
   KEGG R02029

17. Phsophatidyl-L-serine carboxy-lyase, EC 4.1.1.65
   H(+) + 3-sn-phosphatidyl-L-serine <=> CO(2) + sn-glycero-3-phosphoethanolamine zwitterion  (intracellular)
   KEGG R02055

18. R02744, EC 3.1.1.5
   H2O + 2-acylglycerophosphocholine <=> H(+) + L-alpha-glycerophosphocholine + fatty acid anion  (intracellular)
   Genes: MetaCyc_GI2T_1875_MONOMER or MetaCyc_GI2T_2607_MONOMER or MetaCyc_GI2T_3481_MONOMER
   KEGG R02744, R02747

Genes: Clocl_1846, MetaCyc_GI2T_1843_MONOMER, Clocl_2381, Clocl_2518, MetaCyc_GI2T_2514_MONOMER, Clocl_2848, Clocl_2100, Clocl_2773, Clocl_2517, MetaCyc_GI2T_2513_MONOMER, Clocl_3405, Clocl_2461, Clocl_2227, Clocl_2383, MetaCyc_GI2T_2215_MONOMER, MetaCyc_GI2T_2224_MONOMER, MetaCyc_GI2T_2379_MONOMER, Clocl_2218, MetaCyc_GI2T_1875_MONOMER, MetaCyc_GI2T_2607_MONOMER, MetaCyc_GI2T_3481_MONOMER

Subsystem: Glycerophospholipid metabolism